Cardiolipin Biosynthesis CL(18:0/18:2(9Z,12Z)/18:2(9Z,12Z)/22:5(7Z,10Z,13Z,16Z,19Z)) (SMP0078426, PW079442)

Organism: Bos taurus
Category: Metabolic

Description
Cardiolipin (CL) is an important component of the inner mitochondrial membrane where it constitutes about 20% of the total lipid composition. It is essential for the optimal function of numerous enzymes that are involved in mitochondrial energy metabolism. (Wikipedia) Cardiolipin biosynthesis occurs mainly in the mitochondria, but there also exists an alternative synthesis route for CDP-diacylglycerol that takes place in the endoplasmic reticulum. This second route may supplement this pathway. All membrane-localized enzymes are coloured dark green in the image. First, dihydroxyacetone phosphate (or glycerone phosphate) from glycolysis is used by the cytosolic enzyme glycerol-3-phosphate dehydrogenase [NAD(+)] to synthesize sn-glycerol 3-phosphate. Second, the mitochondrial outer membrane enzyme glycerol-3-phosphate acyltransferase esterifies an acyl-group to the sn-1 position of sn-glycerol 3-phosphate to form 1-acyl-sn-glycerol 3-phosphate (lysophosphatidic acid or LPA). Third, the enzyme 1-acyl-sn-glycerol-3-phosphate acyltransferase converts LPA into phosphatidic acid (PA or 1,2-diacyl-sn-glycerol 3-phosphate) by esterifying an acyl-group to the sn-2 position of the glycerol backbone. PA is then transferred to the inner mitochondrial membrane to continue cardiolipin synthesis. Fourth, magnesium-dependent phosphatidate cytidylyltransferase catalyzes the conversion of PA into CDP-diacylglycerol. Fifth, CDP-diacylglycerol--glycerol-3-phosphate 3-phosphatidyltransferase synthesizes phosphatidylglycerophosphate (PGP). Sixth, phosphatidylglycerophosphatase and protein-tyrosine phosphatase dephosphorylates PGP to form phosphatidylglycerol (PG). Last, cardiolipin synthase catalyzes the synthesis of cardiolipin by transferring a phosphatidyl group from a second CDP-diacylglycerol to PG. It requires a divalent metal cation cofactor.

Steps
1. NADH + Dihydroxyacetone phosphate + Hydrogen Ion => NAD + Glycerol 3-phosphate; catalysed by Glycerol-3-phosphate dehydrogenase [NAD(+)], cytoplasmic (GPD1)
2. Stearoyl-CoA + Glycerol 3-phosphate => Coenzyme A + LPA(18:0/0:0); catalysed by Dihydroxyacetone phosphate acyltransferase (GNPAT)
3. Linoleoyl-CoA + LPA(18:0/0:0) => Coenzyme A + PA(18:0/18:2(9Z,12Z)); catalysed by 1-acyl-sn-glycerol-3-phosphate acyltransferase delta (AGPAT4)
4. Transport: PA(18:0/18:2(9Z,12Z)) [Mitochondrial Outer Membrane] => PA(18:0/18:2(9Z,12Z)) [Mitochondrial Inner Membrane]
5. Cytidine triphosphate + PA(18:0/18:2(9Z,12Z)) => CDP-DG(18:0/18:2(9Z,12Z)) + Pyrophosphate; catalysed by Phosphatidate cytidylyltransferase 2 (CDS2); EC 2.7.7.41
6. CDP-DG(18:0/18:2(9Z,12Z)) + Glycerol 3-phosphate => Cytidine monophosphate + PGP(18:0/18:2(9Z,12Z)); catalysed by CDP-diacylglycerol--glycerol-3-phosphate 3-phosphatidyltransferase, mitochondrial (PGS1); EC 2.7.8.5
7. Water + PGP(18:0/18:2(9Z,12Z)) => PG(18:0/18:2(9Z,12Z)) + Phosphate; catalysed by Protein tyrosine phosphatase, mitochondrial 1 (PTPMT1)
8. PG(18:0/18:2(9Z,12Z)) + CDP-DG(18:2(9Z,12Z)/22:5(7Z,10Z,13Z,16Z,19Z)) => Cytidine monophosphate + CL(18:0/18:2(9Z,12Z)/18:2(9Z,12Z)/22:5(7Z,10Z,13Z,16Z,19Z)); catalysed by CRLS1 protein (CRLS1)

Linked pathways
Glycolysis via Dihydroxyacetone phosphate

Proteins
Glycerol-3-phosphate dehydrogenase [NAD(+)], cytoplasmic (GPD1, Q5EA88); Phosphatidate cytidylyltransferase 2 (CDS2, A0JNC1); Dihydroxyacetone phosphate acyltransferase (GNPAT, A4IF87); CDP-diacylglycerol--glycerol-3-phosphate 3-phosphatidyltransferase, mitochondrial (PGS1, Q2KJ28); CRLS1 protein (CRLS1, A5PJS7); Protein tyrosine phosphatase, mitochondrial 1 (PTPMT1, Q2NKZ7); 1-acyl-sn-glycerol-3-phosphate acyltransferase delta (AGPAT4, Q5E9R2)

Metabolites
CDP-DG(18:0/18:2(9Z,12Z)); CDP-DG(18:2(9Z,12Z)/22:5(7Z,10Z,13Z,16Z,19Z)); CL(18:0/18:2(9Z,12Z)/18:2(9Z,12Z)/22:5(7Z,10Z,13Z,16Z,19Z)); Coenzyme A; Cytidine monophosphate; Cytidine triphosphate; Dihydroxyacetone phosphate; Glycerol 3-phosphate; Hydrogen Ion; LPA(18:0/0:0); Linoleoyl-CoA; NAD; NADH; PA(18:0/18:2(9Z,12Z)); PG(18:0/18:2(9Z,12Z)); PGP(18:0/18:2(9Z,12Z)); Phosphate; Pyrophosphate; Stearoyl-CoA; Water